Pyrimidine catabolism in Clostridium bolteae 90A5
Subsystem of AGORA2 Clostridium bolteae 90A5, a genome-scale metabolic model of Clostridium bolteae 90A5, version 2.01. It holds 19 reactions and 27 genes.

1. Cytosine Deaminase, EC 3.5.4.1
   cytosine + H2O + H+ → Ammonium + uracil  (cytosol)
   Genes: WP_002566958.1

2. Pyrimidine-Nucleoside Phosphorylase (Uracil), EC 2.4.2.2, 2.4.2.3
   phosphate + Uridine ⇌ alpha-D-Ribose 1-phosphate + uracil  (cytosol)
   Genes: (HMPREF1095_RS07135 or WP_002564726.1) or (WP_002567762.1 or HMPREF1095_RS15480)

3. pyrimidine nucleoside phosphorylase cytosine, EC 2.4.2.2
   cytosine + alpha-D-Ribose 1-phosphate ⇌ Cytidine + phosphate  (cytosol)
   Genes: WP_002564726.1 or HMPREF1095_RS07135

4. Cytidine Deaminase, EC 3.5.4.5
   Cytidine + H2O + H+ → Ammonium + Uridine  (cytosol)
   Genes: (HMPREF1095_RS07130 or WP_002564727.1) or (HMPREF1095_RS01240 or HMPREF1095_RS02755 or WP_002568855.1)

5. dCMP deaminase irreversible
   dCMP + H2O + H+ → dUMP + Ammonium  (cytosol)
   Genes: WP_002566702.1 or HMPREF1095_RS24805

6. 5-Nucleotidase (dUMP), EC 3.1.3.5, 3.1.3.89
   dUMP + H2O → Deoxyuridine + phosphate  (cytosol)
   Genes: HMPREF1095_RS21875

7. dCTP aminohydrolase (dUMP-forming)
   dCTP + 2 H2O → dUMP + Ammonium + Diphosphate  (cytosol)
   Genes: HMPREF1095_RS07130 or WP_002564727.1

8. Dihydropyrimidinase (5, 6-Dihydrouracil), EC 3.5.2.2
   5,6-dihydrouracil + H2O → N-carbamoyl-beta-alaninate + H+  (cytosol)
   Genes: HMPREF1095_RS04370 or HMPREF1095_RS06355 or HMPREF1095_RS05300 or WP_002565094.1 or WP_002564883.1 or WP_002569601.1

9. DUTP Diphosphatase, EC 3.6.1.-, 3.6.1.23, 3.6.1.9
   dUTP + H2O → dUMP + H+ + Diphosphate  (cytosol)
   Genes: (WP_002569876.1 or HMPREF1095_RS13870) or (HMPREF1095_RS03665 or WP_002569744.1)

10. 5-Methylcytosine aminohydrolase, EC 3.5.4.1
   5-Methylcytosine + H2O + H+ → Ammonium + Thymine  (cytosol)
   Genes: WP_002566958.1

11. 5, 6-Dihydrothymine:NAD+ Oxidoreductase, EC 1.3.1.1
   H+ + NADH + Thymine → 5,6-dihydrothymine + NAD+  (cytosol)
   Genes: HMPREF1095_RS07455 or WP_002564674.1

12. Dihydropyrimidinase (Dihydrothymine), EC 3.5.2.2
   5,6-dihydrothymine + H2O → 3-Ureidoisobutyrate + H+  (cytosol)
   Genes: WP_002564883.1 or WP_002569601.1 or WP_002565094.1 or HMPREF1095_RS06355 or HMPREF1095_RS05300 or HMPREF1095_RS04370

13. 5-Nucleotidase (dCMP), EC 3.1.3.5, 3.1.3.89
   dCMP + H2O → Deoxycytidine + phosphate  (cytosol)
   Genes: HMPREF1095_RS21875

14. Deoxycytidine Deaminase, EC 3.5.4.5
   Deoxycytidine + H2O + H+ → Deoxyuridine + Ammonium  (cytosol)
   Genes: (WP_002564727.1 or HMPREF1095_RS07130) or (HMPREF1095_RS02755 or HMPREF1095_RS01240 or WP_002568855.1)

15. 5-Nucleotidase (CMP), EC 3.1.3.5, 3.1.3.91
   CMP + H2O → Cytidine + phosphate  (cytosol)
   Genes: HMPREF1095_RS21875

16. 5-Nucleotidase (dTMP), EC 3.1.3.35, 3.1.3.5, 3.1.3.89
   dTMP + H2O → phosphate + Thymidine  (cytosol)
   Genes: HMPREF1095_RS21875

17. P1,P4-Bis(5-nucleosyl)-tetraphosphate nucleotidohydrolase, EC 3.6.1.17
   H2O + P1,P4-Bis(5-uridyl) tetraphosphate; UppppU ⇌ 2 H+ + UMP + UTP  (cytosol)
   Genes: HMPREF1095_RS23065 or HMPREF1095_RS26270

18. 5-Nucleotidase (UMP), EC 3.1.3.5
   H2O + UMP → phosphate + Uridine  (cytosol)
   Genes: HMPREF1095_RS21875

19. 5, 6-Dihydrouracil:NAD+ Oxidoreductase, EC 1.3.1.1
   5,6-dihydrouracil + NAD+ → H+ + NADH + uracil  (cytosol)
   Genes: WP_002564674.1 or HMPREF1095_RS07455

Genes: WP_002566958.1, HMPREF1095_RS07130, WP_002564727.1, HMPREF1095_RS01240, HMPREF1095_RS02755, WP_002568855.1, WP_002566702.1, HMPREF1095_RS24805, HMPREF1095_RS04370, HMPREF1095_RS06355, HMPREF1095_RS05300, WP_002565094.1, WP_002564883.1, WP_002569601.1, WP_002569876.1, HMPREF1095_RS13870, HMPREF1095_RS03665, WP_002569744.1, HMPREF1095_RS21875, WP_002564726.1, HMPREF1095_RS07135, WP_002567762.1, HMPREF1095_RS15480, HMPREF1095_RS23065, HMPREF1095_RS26270, WP_002564674.1, HMPREF1095_RS07455